# Nucleotide metabolism - Akkermansia biwaensis
KEGG pathway abiw01232
Organism: Akkermansia biwaensis (Prokaryotes > Bacteria > Verrucomicrobiota > Akkermansia)
Projected from a reference pathway through KEGG orthologs, so not all of it need apply to this organism.
Class: Pathway map

Guanine ribonucleotide biosynthesis, IMP => GDP,GTP (module M00050, complete in this genome):
(1) IMP => Xanthosine 5'-phosphate. IMP + NAD+ + H2O <=> Xanthosine 5'-phosphate + NADH + H+ (R01130, EC 1.1.1.205). Catalysed by IMP dehydrogenase: guaB (Abiwalacus_10650).
(2) Xanthosine 5'-phosphate => GMP. ATP + Xanthosine 5'-phosphate + Ammonia <=> AMP + Diphosphate + GMP (R01230, EC 6.3.5.2). Catalysed by GMP synthase (glutamine-hydrolysing): guaA (Abiwalacus_10640). Alternatively: ATP + Xanthosine 5'-phosphate + L-Glutamine + H2O <=> AMP + Diphosphate + GMP + L-Glutamate (R01231, EC 6.3.5.2). Catalysed by GMP synthase (glutamine-hydrolysing): guaA.
(3) GMP <=> GDP. ATP + GMP <=> ADP + GDP (R00332, EC 2.7.4.8). Catalysed by guanylate kinase: gmk (Abiwalacus_02720).
(4) GDP <=> GTP. ATP + GDP <=> ADP + GTP (R00330, EC 2.7.4.6). Catalysed by nucleoside-diphosphate kinase: Abiwalacus_01630.

Pyrimidine ribonucleotide biosynthesis, UMP => UDP/UTP,CDP/CTP (module M00052, complete in this genome):
(1) UMP <=> UDP. ATP + UMP <=> ADP + UDP (R00158, EC 2.7.4.22). Catalysed by uridylate kinase: pyrH (Abiwalacus_04310).
(2) UDP <=> UTP. ATP + UDP <=> ADP + UTP (R00156, EC 2.7.4.6). Catalysed by nucleoside-diphosphate kinase: Abiwalacus_01630.
(3) UTP => CTP. ATP + UTP + Ammonia <=> ADP + Orthophosphate + CTP (R00571, EC 6.3.4.2). Catalysed by CTP synthase: pyrG (Abiwalacus_17410). Alternatively: ATP + UTP + L-Glutamine + H2O <=> ADP + Orthophosphate + CTP + L-Glutamate (R00573, EC 6.3.4.2). Catalysed by CTP synthase: pyrG.
(4) CTP <=> CDP. ATP + CDP <=> ADP + CTP (R00570, EC 2.7.4.6). Catalysed by nucleoside-diphosphate kinase: Abiwalacus_01630.

Adenine ribonucleotide biosynthesis, IMP => ADP,ATP (module M00049, complete in this genome):
(1) IMP => N6-(1,2-Dicarboxyethyl)-AMP. GTP + IMP + L-Aspartate <=> GDP + Orthophosphate + N6-(1,2-Dicarboxyethyl)-AMP (R01135, EC 6.3.4.4). Catalysed by adenylosuccinate synthase: purA (Abiwalacus_24310).
(2) N6-(1,2-Dicarboxyethyl)-AMP => AMP. N6-(1,2-Dicarboxyethyl)-AMP <=> Fumarate + AMP (R01083, EC 4.3.2.2). Catalysed by adenylosuccinate lyase: Abiwalacus_24110.
(3) AMP <=> ADP. ATP + AMP <=> 2 ADP (R00127, EC 2.7.4.3). Catalysed by adenylate kinase: adk (Abiwalacus_11000).
(4) ADP <=> ATP. ATP + NDP <=> ADP + Nucleoside triphosphate (R00331, EC 2.7.4.6). Catalysed by nucleoside-diphosphate kinase: Abiwalacus_01630.

Deoxyribonucleotide biosynthesis, ADP/GDP/CDP/UDP => dATP/dGTP/dCTP/dUTP (module M00053, partly present):
(1) ADP => dADP. dADP + Thioredoxin disulfide + H2O <=> Thioredoxin + ADP (R02017, EC 1.17.4.1). Catalysed by ribonucleoside-diphosphate reductase alpha chain: Abiwalacus_23620.
(2) dADP <=> dATP. ATP + dADP <=> ADP + dATP (R01137, EC 2.7.4.6). Catalysed by nucleoside-diphosphate kinase: Abiwalacus_01630.
(3) New starting compound: GDP => dGDP. dGDP + Thioredoxin disulfide + H2O <=> GDP + Thioredoxin (R02019, EC 1.17.4.1). Catalysed by ribonucleoside-diphosphate reductase alpha chain: Abiwalacus_23620.
(4) dGDP <=> dGTP. ATP + dGDP <=> ADP + dGTP (R01857, EC 2.7.4.6). Catalysed by nucleoside-diphosphate kinase: Abiwalacus_01630.
(5) New starting compound: CDP => dCDP. dCDP + Thioredoxin disulfide + H2O <=> Thioredoxin + CDP (R02024, EC 1.17.4.1). Catalysed by ribonucleoside-diphosphate reductase alpha chain: Abiwalacus_23620.
(6) dCDP <=> dCTP. ATP + dCDP <=> ADP + dCTP (R02326, EC 2.7.4.6). Catalysed by nucleoside-diphosphate kinase: Abiwalacus_01630.
(7) New starting compound: UDP <=> dUDP. dUDP + Thioredoxin disulfide + H2O <=> Thioredoxin + UDP (R02018, EC 1.17.4.1). Catalysed by ribonucleoside-diphosphate reductase alpha chain: Abiwalacus_23620.
(8) dUDP <=> dUTP. ATP + dUDP <=> ADP + dUTP (R02331, EC 2.7.4.6). Catalysed by nucleoside-diphosphate kinase: Abiwalacus_01630.

Pyrimidine deoxyribonucleotide biosynthesis, UDP => dTTP (module M00938, partly present):
(1) UDP <=> dUDP. Reaction R02018 (Abiwalacus_23620), as in step 7 of module M00053.
(2) dUDP <=> dUTP. Reaction R02331 (Abiwalacus_01630), as in step 8 of module M00053.
(3) dUTP => dUMP. Reaction R02100. No gene is listed for this step.
(4) dUMP => dTMP. dUMP + 5,10-Methylenetetrahydrofolate <=> Dihydrofolate + dTMP (R02101, EC 2.1.1.45). Catalysed by thymidylate synthase: thyA (Abiwalacus_19550).
(5) dTMP => dTDP. ATP + dTMP <=> ADP + dTDP (R02094, EC 2.7.4.9). Catalysed by dTMP kinase: tmk (Abiwalacus_22330).
(6) dTDP <=> dTTP. ATP + dTDP <=> ADP + dTTP (R02093, EC 2.7.4.6). Catalysed by nucleoside-diphosphate kinase: Abiwalacus_01630.

Further reactions:
Adenosine => Inosine. Adenosine + H2O <=> Inosine + Ammonia (R01560, EC 3.5.4.4). Catalysed by purine-nucleoside/S-methyl-5'-thioadenosine phosphorylase / adenosine deaminase: Abiwalacus_02630.
Inosine <=> Hypoxanthine. Inosine + Orthophosphate <=> Hypoxanthine + alpha-D-Ribose 1-phosphate (R01863, EC 2.4.2.1). Catalysed by purine-nucleoside/S-methyl-5'-thioadenosine phosphorylase / adenosine deaminase: Abiwalacus_02630.
Guanosine <=> Guanine. Guanosine + Orthophosphate <=> Guanine + alpha-D-Ribose 1-phosphate (R02147, EC 2.4.2.1). Catalysed by purine-nucleoside/S-methyl-5'-thioadenosine phosphorylase / adenosine deaminase: Abiwalacus_02630.
dGTP => Deoxyguanosine. dGTP + H2O <=> Deoxyguanosine + Triphosphate (R01856, EC 3.1.5.1). Catalysed by dGTPase: dgt (Abiwalacus_19750).
dGMP <=> dGDP. ATP + dGMP <=> ADP + dGDP (R02090, EC 2.7.4.8). Catalysed by guanylate kinase: gmk.
Uracil => UMP. UMP + Diphosphate <=> Uracil + 5-Phospho-alpha-D-ribose 1-diphosphate (R00966, EC 2.4.2.9). Catalysed by pyrimidine operon attenuation protein / uracil phosphoribosyltransferase: pyrR (Abiwalacus_18060).
CMP <=> CDP. ATP + CMP <=> ADP + CDP (R00512, EC 2.7.4.25). Catalysed by CMP/dCMP kinase: cmk (Abiwalacus_06760).
dCMP => dUMP. dCMP + H2O <=> dUMP + Ammonia (R01663, EC 3.5.4.12). Catalysed by dCMP deaminase: Abiwalacus_05870.
dUMP => dUDP. ATP + dUMP <=> ADP + dUDP (R02098, EC 2.7.4.9). Catalysed by dTMP kinase: tmk.
dCMP <=> dCDP. ATP + dCMP <=> ADP + dCDP (R01665, EC 2.7.4.25). Catalysed by CMP/dCMP kinase: cmk.
dTTP => dTMP. dTTP + H2O <=> dTMP + Diphosphate (R11323, EC 3.6.1.9, 3.6.1.-). Catalysed by nucleoside triphosphate diphosphatase: mazG (Abiwalacus_06480); nucleoside triphosphate pyrophosphatase: maf (Abiwalacus_06680).
Adenosine <=> Adenine. Adenosine + Orthophosphate <=> Adenine + alpha-D-Ribose 1-phosphate (R01561, EC 2.4.2.1). Catalysed by purine-nucleoside/S-methyl-5'-thioadenosine phosphorylase / adenosine deaminase: Abiwalacus_02630.
ATP => AMP. ATP + H2O <=> AMP + Diphosphate (R00087, EC 3.6.1.9). Catalysed by nucleoside triphosphate diphosphatase: mazG.
ATP => dATP. ATP + Formate <=> dATP + CO2 + H2O (R11634, EC 1.1.98.6). Catalysed by ribonucleoside-triphosphate reductase (formate): nrdD (Abiwalacus_09220).
GTP => GMP. GTP + H2O <=> GMP + Diphosphate (R00426, EC 3.6.1.9). Catalysed by nucleoside triphosphate diphosphatase: mazG.
GTP => dGTP. GTP + Formate <=> dGTP + CO2 + H2O (R11633, EC 1.1.98.6). Catalysed by ribonucleoside-triphosphate reductase (formate): nrdD.
UTP => UMP. UTP + H2O <=> UMP + Diphosphate (R00662, EC 3.6.1.9, 3.6.1.-). Catalysed by nucleoside triphosphate diphosphatase: mazG; nucleoside triphosphate pyrophosphatase: maf.
UTP => dUTP. UTP + Formate <=> dUTP + CO2 + H2O (R11635, EC 1.1.98.6). Catalysed by ribonucleoside-triphosphate reductase (formate): nrdD.
CTP => CMP. CTP + H2O <=> CMP + Diphosphate (R00515, EC 3.6.1.9, 3.6.1.-). Catalysed by nucleoside triphosphate diphosphatase: mazG; nucleoside triphosphate pyrophosphatase: maf.
CTP => dCTP. CTP + Formate <=> dCTP + CO2 + H2O (R11636, EC 1.1.98.6). Catalysed by ribonucleoside-triphosphate reductase (formate): nrdD.
XTP => Xanthosine 5'-phosphate. XTP + H2O <=> Xanthosine 5'-phosphate + Diphosphate (R02720, EC 3.6.1.66). Catalysed by XTP/dITP diphosphohydrolase: Abiwalacus_11250.
dIDP <=> dITP. ATP + dIDP <=> ADP + dITP (R03530, EC 2.7.4.6). Catalysed by nucleoside-diphosphate kinase: Abiwalacus_01630.
dITP => 2'-Deoxyinosine 5'-phosphate. dITP + H2O <=> 2'-Deoxyinosine 5'-phosphate + Diphosphate (R03531, EC 3.6.1.66). Catalysed by XTP/dITP diphosphohydrolase: Abiwalacus_11250.
IDP <=> ITP. ATP + IDP <=> ADP + ITP (R00722, EC 2.7.4.6). Catalysed by nucleoside-diphosphate kinase: Abiwalacus_01630.
dAMP <=> dADP. ATP + dAMP <=> ADP + dADP (R01547, EC 2.7.4.3). Catalysed by adenylate kinase: adk.

Modules complete in this genome:
Adenine ribonucleotide biosynthesis, IMP => ADP,ATP (M00049)
Guanine ribonucleotide biosynthesis, IMP => GDP,GTP (M00050)
Pyrimidine ribonucleotide biosynthesis, UMP => UDP/UTP,CDP/CTP (M00052)
